AGORA2 Streptococcus mutans 21: Folate metabolism
Organism: Streptococcus mutans 21
25 reactions and 28 genes.

reaction | equation | compartment | EC | gene rule | PMID
4-amino-4-deoxychorismate synthase | chorismate + L-glutamine => 4-amino-4-deoxychorismate + L-glutamate | cytosol | 2.6.1.85 | 857112.3.25_21.peg | -
5-Formyltetrahydrofolate:L-glutamate N-formiminotransferase | 5-formyltetrahydrofolate(2-) + L-glutamate <=> H+ + N-Formyl-L-glutamate + 5,6,7,8-Tetrahydrofolate | cytosol | - | fmt or SMU93_RS04100 | -
Dihydrofolate Reductase | 7,8-Dihydrofolate + H+ + NADPH <=> NADP+ + 5,6,7,8-Tetrahydrofolate | cytosol | 1.5.1.3 | 857112.3.696_12.peg | -
TetrahydrofolateL-glutamate gamma-ligase (ADP-forming) | ATP + L-glutamate + 5,6,7,8-Tetrahydrofolate => ADP + H+ + phosphate + Tetrahydrofolyl-[Glu](2) | cytosol | 6.3.2.17 | 857112.3.679_11_19.peg or 857112.3.79_11_19.peg | -
Formate-Tetrahydrofolate Ligase | ATP + Formate + 5,6,7,8-Tetrahydrofolate => 10-Formyltetrahydrofolate + ADP + phosphate | cytosol | 6.3.2.17 | SMU93_RS05920 or WP_002273951.1 | -
Folylpolyglutamate Synthetase (10Fthf) | 10-Formyltetrahydrofolate + ATP + 4 L-glutamate => 10-formyltetrahydrofolate-[Glu](5) + ADP + 3 H2O + H+ + phosphate | cytosol | 6.3.2.17 | (I6L88_RS04505 or SMU93_RS09235 or SMU93_RS06310) and (SMU93_RS06310 or SMU93_RS09235) | -
Methenyltetrahydrofolate Cyclohydrolase | H2O + 5,10-Methenyltetrahydrofolate <=> 10-Formyltetrahydrofolate + H+ | cytosol | 3.5.4.9 | (SMU93_RS05920 or WP_002273951.1) or (SMU93_RS08820 and SMU93_RS08820) | -
Glutamate formiminotransferase (EC 2.1.2.5) @ Glutamate formyltransferase | 5-Formiminotetrahydrofolate + L-glutamate <=> N-Formimidoyl-L-glutamate + H+ + 5,6,7,8-Tetrahydrofolate | cytosol | 2.1.2.5 | SMU93_RS04100 or fmt | -
Glycine Cleavage System | Glycine + NAD+ + 5,6,7,8-Tetrahydrofolate => CO2 + 5,10-Methylenetetrahydrofolate + NADH + Ammonium | cytosol | 2.1.2.10 | WP_002273392.1 or SMU93_RS02010 | -
methylenetetrahydrofolate reductase NADPH2 | 5-Methyltetrahydrofolate + NADP+ <=> 2 H+ + 5,10-Methylenetetrahydrofolate + NADPH | cytosol | 1.5.1.20 | SMU93_RS09395 | -
Methylenetetrahydrofolate Dehydrogenase (NADP) | 5,10-Methylenetetrahydrofolate + NADP+ <=> 5,10-Methenyltetrahydrofolate + NADPH | cytosol | 1.5.1.5 | SMU93_RS08820 and SMU93_RS08820 | -
aminomethyltransferase | 5-formyltetrahydrofolate(2-) + H+ <=> H2O + 5,10-Methenyltetrahydrofolate | cytosol | - | WP_002273392.1 or SMU93_RS02010 | -
rxn03005 | N2-Formyl-N1-(5-phospho-D-ribosyl)glycinamide + 2 H+ + 5,6,7,8-Tetrahydrofolate <=> N1-(5-Phospho-D-ribosyl)glycinamide + H2O + 5,10-Methenyltetrahydrofolate | cytosol | - | SMU93_RS02010 or WP_002273392.1 | -
dihydrofolate synthase | ATP + Dihydropteroate + L-glutamate => ADP + 7,8-Dihydrofolate + H+ + phosphate | cytosol | 6.3.2.12 | 857112.3.679_11_19.peg or 857112.3.79_11_19.peg | -
dihydrofolate reductase | 7,8-Dihydrofolate + NADP+ <=> Folate + NADPH | cytosol | 1.5.1.3 | I6L88_RS04590 or SMU93_RS06225 | -
Meso-diaminopimelate D-dehydrogenase | meso-2,6-Diaminoheptanedioate + H2O + NADP+ <=> H+ + L-2-Amino-6-oxopimelate + NADPH + Ammonium | cytosol | 1.4.1.16 | 857112.3.1161.peg | -
dihydroneopterin aldolase | Dihydroneopterin => 2-Amino-4-hydroxy-6-hydroxymethyl-7,8-dihydropteridine + glycolaldehyde | cytosol | 4.1.2.25 | 857112.3.676_7.peg | -
dihydropteroate synthase | 2-Amino-4-hydroxy-6-hydroxymethyl-7,8-dihydropteridine + 4-Aminobenzoate => Dihydropteroate + H2O | cytosol | 2.5.1.15 | (folP or SMU93_RS06320) or WP_002273688.1 | -
2-amino-4-hydroxy-6-hydroxymethyldihydropteridine diphosphokinase | 2-Amino-4-hydroxy-6-hydroxymethyl-7,8-dihydropteridine + ATP => 2-Amino-4-hydroxy-6-hydroxymethyl-7,8-dihydropteridine diphosphate + AMP + H+ | cytosol | 2.7.6.3 | 857112.3.675.peg | -
dihydropteroate synthase | 2-Amino-4-hydroxy-6-hydroxymethyl-7,8-dihydropteridine diphosphate + 4-Aminobenzoate => Dihydropteroate + Diphosphate | cytosol | 2.5.1.15 | 857112.3.677.peg | -
5-Formethyltetrahydrofolate Cyclo-Ligase | 5-formyltetrahydrofolate(2-) + ATP => ADP + 5,10-Methenyltetrahydrofolate + phosphate | cytosol | 6.3.3.2 | (SMU93_RS02095 or WP_019319603.1) or WP_002264101.1 | -
GTP 7, 8-8, 9-Dihydrolase | GTP + H2O => Formamidopyrimidine nucleoside triphosphate | cytosol | 3.5.4.16 | SMU93_RS06315 | -
Formamidopyrimidine Nucleoside Triphosphate 7, 8-8, 9-Dihydrolase | Formamidopyrimidine nucleoside triphosphate + H2O => 2,5-Diaminopyrimidine nucleoside triphosphate + Formate + H+ | cytosol | 3.5.4.16 | SMU93_RS06315 | -
GTP 7, 8-8, 9-Dihydrolase | 2,5-Diaminopyrimidine nucleoside triphosphate => 2,5-Diamino-6-(5-triphosphoryl-3,4-trihydroxy-2-oxopentyl)- amino-4-oxopyrimidine | cytosol | 3.5.4.16 | SMU93_RS06315 | -
2-Amino-4-Hydroxy-6- (Erythro-1, 2, 3-Trihydroxypropyl) Dihydropteridine Triphosphate 7, 8-8, 9-Dihydrolase | 7,8-dihydroneopterin 3-triphosphate(4-) + H2O => 2,5-Diamino-6-(5-triphosphoryl-3,4-trihydroxy-2-oxopentyl)- amino-4-oxopyrimidine | cytosol | 3.5.4.16 | SMU93_RS06315 | -

Genes: fmt, SMU93_RS04100, 857112.3.25_21.peg, 857112.3.1161.peg, I6L88_RS04590, SMU93_RS06225, 857112.3.696_12.peg, 857112.3.679_11_19.peg, 857112.3.79_11_19.peg, 857112.3.676_7.peg, folP, SMU93_RS06320, WP_002273688.1, 857112.3.677.peg, WP_002273392.1, SMU93_RS02010, I6L88_RS04505, SMU93_RS09235, SMU93_RS06310, SMU93_RS02095, WP_019319603.1, WP_002264101.1, SMU93_RS05920, WP_002273951.1, 857112.3.675.peg, SMU93_RS09395, SMU93_RS08820, SMU93_RS06315